One subsystem of AGORA 1.03 Plesiomonas shigelloides 302-73, a genome-scale metabolic model of Plesiomonas shigelloides 302-73: 13 reactions and 13 genes.

1. adenylsuccinate lyase, EC 4.3.2.2
   N6-(1,2-Dicarboxyethyl)-AMP <=> AMP + Fumarate  (cytosol)
   Genes: 1315976.3.peg.2025

2. adenylosuccinate lyase, EC 4.3.2.2
   (S)-2-[5-Amino-1-(5-phospho-D-ribosyl)imidazole-4-carboxamido]succinate <=> 5-Amino-1-(5-Phospho-D-ribosyl)imidazole-4-carboxamide + Fumarate  (cytosol)
   Genes: 1315976.3.peg.2025

3. Phosphoribosylaminoimidazolecarboxamide Formyltransferase, EC 2.1.2.3
   10-Formyltetrahydrofolate + 5-Amino-1-(5-Phospho-D-ribosyl)imidazole-4-carboxamide <=> 5-Formamido-1-(5-phospho-D-ribosyl)imidazole-4-carboxamide + 5,6,7,8-Tetrahydrofolate  (cytosol)
   Genes: 1315976.3.peg.3077

4. IMP Cyclohydrolase, EC 2.1.2.3, 3.5.4.10
   H2O + IMP <=> 5-Formamido-1-(5-phospho-D-ribosyl)imidazole-4-carboxamide  (cytosol)
   Genes: 1315976.3.peg.3077

5. Glutamine Phosphoribosyldiphosphate Amidotransferase, EC 2.4.2.14
   L-glutamine + H2O + 5-Phospho-alpha-D-ribose 1-diphosphate => L-glutamate(1-) + Diphosphate + 5-Phospho-beta-D-ribosylamine  (cytosol)
   Genes: 1315976.3.peg.457

6. phosphoribosylglycinamide synthetase
   ATP + Glycine + 5-Phospho-beta-D-ribosylamine => ADP + N1-(5-Phospho-D-ribosyl)glycinamide + H+ + phosphate  (cytosol)
   Genes: 1315976.3.peg.3078

7. phosphoribosylglycinamide formyltransferase, irreversible
   10-Formyltetrahydrofolate + N1-(5-Phospho-D-ribosyl)glycinamide => N2-Formyl-N1-(5-phospho-D-ribosyl)glycinamide + H+ + 5,6,7,8-Tetrahydrofolate  (cytosol)
   Genes: 1315976.3.peg.234 or 1315976.3.peg.713

8. Phosphoribosylformylglycinamidine Synthase, EC 6.3.5.3
   ATP + N2-Formyl-N1-(5-phospho-D-ribosyl)glycinamide + L-glutamine + H2O => ADP + 2-(Formamido)-N1-(5-phospho-D-ribosyl)acetamidine + L-glutamate(1-) + H+ + phosphate  (cytosol)
   Genes: 1315976.3.peg.755

9. phosphoribosylaminoimidazole synthase, EC 6.3.3.1
   ATP + 2-(Formamido)-N1-(5-phospho-D-ribosyl)acetamidine => ADP + 5-amino-1-(5-phospho-D-ribosyl)imidazole + 2 H+ + phosphate  (cytosol)
   Genes: 1315976.3.peg.712

10. Phosphoribosylaminoimidazole carboxylase
   5-amino-1-(5-phospho-D-ribosyl)imidazole + ATP + Bicarbonate => 5-amino-1-(5-phospho-D-ribosyl)imidazole-4-carboxylate + ADP + H+ + phosphate  (cytosol)
   Genes: 1315976.3.peg.448 or 1315976.3.peg.450

11. phosphoribosylaminoimidazolesuccinocarboxamide synthase, EC 6.3.2.6
   5-amino-1-(5-phospho-D-ribosyl)imidazole-4-carboxylate + L-aspartate(1-) + ATP => (S)-2-[5-Amino-1-(5-phospho-D-ribosyl)imidazole-4-carboxamido]succinate + ADP + H+ + phosphate  (cytosol)
   Genes: 1315976.3.peg.697

12. GAR transformylase-T, EC 2.1.2, 2.1.2.-
   ATP + Formate + N1-(5-Phospho-D-ribosyl)glycinamide => ADP + N2-Formyl-N1-(5-phospho-D-ribosyl)glycinamide + H+ + phosphate  (cytosol)
   Genes: g.31988.CDS.522

13. Insosine Kinase, EC 2.7.1.73
   ATP + Inosine => ADP + H+ + IMP  (cytosol)
   Genes: g.31988.CDS.2200

Genes: 1315976.3.peg.2025, 1315976.3.peg.3077, 1315976.3.peg.448, 1315976.3.peg.450, 1315976.3.peg.234, 1315976.3.peg.713, g.31988.CDS.522, 1315976.3.peg.457, g.31988.CDS.2200, 1315976.3.peg.3078, 1315976.3.peg.712, 1315976.3.peg.697, 1315976.3.peg.755

Subsystem: Purine synthesis